8-oxo-(d)GTP detoxification I in an organism or community that the file does not name
Subsystem of HS (PaulineGHG/aucomana), a genome-scale metabolic model of an organism or community that the file does not name. It holds 4 reactions and 1 gene.

reaction | equation | compartment | EC | gene rule | PMID
RXN-11409 | GTP + 2 hydroxyl radical => 8-oxo-GTP + H2O | cytosol | - | - | -
RXN-11397 | 8-oxo-GTP + H2O => H+ + 8-oxo-GMP + diphosphate | cytosol | - | EcHS_A0105 | -
RXN-11410 | dGTP + 2 hydroxyl radical => 8-oxo-dGTP + H2O | cytosol | - | - | -
7,8-dihydro-8-oxoguanine-triphosphatase | 8-oxo-dGTP + H2O => H+ + 8-oxo-dGMP + diphosphate | cytosol | - | EcHS_A0105 | -